1124_or_mb1_mdr_rdr_dp_mb2_lib_bz_fix (JorgeAEP/JorgeEspejel_MasterThesis): Alanine and Aspartate Metabolism
Organism: an organism or community that the file does not name
10 reactions and 13 genes.
The model file names no subsystems; reactions are grouped by the subsystem or pathway that their identifiers have in BiGG, VMH, KEGG or MetaCyc, so a group may be only a fragment of its pathway.

reaction | equation | compartment | EC | gene rule | PMID
ALAR: Alanine racemase | L-Alanine <=> D-Alanine | cytosol | 5.1.1.1 | NDLJNA_00306 or NDLJNA_01978 or NDLJNA_02588 | -
DAAD: D-Amino acid dehydrogenase | D-Alanine + FAD + H2O => FADH2 + Ammonium + Pyruvate | cytosol | 1.4.99.1 | NDLJNA_01154 | -
ALATA_L: L-alanine transaminase | 2-Oxoglutarate + L-Alanine <=> L-Glutamate + Pyruvate | cytosol | 2.6.1.2 | NDLJNA_00932 or NDLJNA_02703 | -
ASPTA: Aspartate transaminase | 2-Oxoglutarate + L-Aspartate <=> L-Glutamate + Oxaloacetate | cytosol | 2.6.1.1 | NDLJNA_00932 or NDLJNA_01521 or NDLJNA_03279 | -
ASNNpp: L-asparaginase | L-Asparagine + H2O => L-Aspartate + Ammonium | periplasm | 3.5.1.1, 3.5.1.38, 3.5.5.4 | NDLJNA_02024 | -
ASPR: Aspartate racemase | D-Aspartate <=> L-Aspartate | cytosol | 5.1.1.13 | NDLJNA_02408 | -
ASNS1: Asparagine synthase (glutamine-hydrolysing) | L-Aspartate + ATP + L-Glutamine + H2O => AMP + L-Asparagine + L-Glutamate + H+ + Diphosphate | cytosol | 6.3.5.4 | NDLJNA_00942 or NDLJNA_00943 | -
ASNN: L-asparaginase | L-Asparagine + H2O => L-Aspartate + Ammonium | cytosol | 3.5.1.1, 3.5.1.38, 3.5.5.4 | NDLJNA_02024 | -
ASNS2: Asparagine synthetase | L-Aspartate + ATP + Ammonium => AMP + L-Asparagine + H+ + Diphosphate | cytosol | 6.3.1.1, 6.3.5.4 | NDLJNA_00943 | -
ASPO1: L-aspartate oxidase | L-Aspartate + H2O + O2 => Hydrogen peroxide + Ammonium + Oxaloacetate | cytosol | 1.4.3.16, 1.4.3.2 | NDLJNA_04401 | -